HYALURONAN METABOLISM in an organism or community that the file does not name
Subsystem of reduced_model_S8 (LewisLabUCSD/iCHO3K), a genome-scale metabolic model of an organism or community that the file does not name. It holds 5 reactions and 9 genes.

- h2o + hyaluronan -> d-glucuronate + hyaluronan degradation product 1 in the lysosome. beta-glucuronidase, lysosomal, encoded by Gusb or Hyal3.
- h2o + hyaluronan degradation product 1 -> n-acetyl-d-glucosamine + hyaluronan biosynthesis, precursor 1 in the lysosome. beta-N-acetylhexosaminidase, lysosomal, encoded by Hexa or (Hexa and LOC100756663 and LOC100756951 and LOC100766960).
- 2 h2o + hyaluronan biosynthesis, precursor 1 -> n-acetyl-d-glucosamine + d-glucuronate in the lysosome. beta-glucuronidase, lysosomal, encoded by Gusb.
- udp-d-glucuronate [cytosol] + udp-n-acetyl-d-glucosamine [cytosol] -> 2 H+ [cytosol] + 2 udp c9h11n2o12p2 [cytosol] + hyaluronan biosynthesis, precursor 1 [extracellular space]. hyaluronan synthase, encoded by Has2 or Has3 or LOC113833756.
- udp-d-glucuronate [cytosol] + udp-n-acetyl-d-glucosamine [cytosol] + hyaluronan biosynthesis, precursor 1 [extracellular space] -> 2 H+ [cytosol] + 2 udp c9h11n2o12p2 [cytosol] + hyaluronan [extracellular space]. hyaluronan synthase, encoded by Has2 or Has3 or LOC113833756.

Genes: Gusb, Hyal3, Has2, Has3, LOC113833756, Hexa, LOC100756663, LOC100756951, LOC100766960